Cardiolipin Biosynthesis CL(10:0/15:0/22:1(9Z)/23:1(11Z)) (SMP0004092, PW004890)

Organism: Saccharomyces cerevisiae
Category: Metabolite Pathway / Metabolic

Summary:
The biosynthesis of cardiolipin (CL) begins in the endoplasmic reticulum. Glycerone phosphate interacts with an NADPH resulting in the release of NADP and glycerol 3-phosphate. Glycerol 3-phosphate reacts with glycerol-3-phosphate O-acyltransferase resulting in the release of 1-acyl-sn-glycerol 3-phosphate (lysophosphatidic acid or LysoPA). The resulting compound reacts with an acyl-CoA via lysophosphatidate acyltransferase, resulting in the release of a phosphatidic acid (PA or 1,2-diacyl-sn-glycerol 3-phosphate). Phosphatidic acid is transported to the mitochondrial outer membrane. Once in, it gets transported into the mitochondrial inner membrane. The phosphatidic acid reacts with cytidine triphosphate through a phosphatidate cytidyltransferase resulting in the release of a CDP-diacylglycerol (CDP-DG). The resulting compound reacts with a glycerol 3-phosphate through a CDP-diacylglycerol-glycerol-3-phosphate 3-phosphatidyltransferase resulting in the release of cytidine monophosphate and phosphatidylglycerophosphate (PGP). PGP reacts with phosphatidylglycerophosphatase GEP4 resulting in the release of phosphatidylglycerol (PG). PG reacts with a CDP-DG through a cardiolipin synthase resulting in the release of CL and cytidine monophosphate. Cardiolipin remodelling begins with the removal of an acyl chain to form 1-monolysocardiolipin (1-MLCL) via the lipase Cld1p. This is followed by the enzyme Taz1p transferring an acyl chain from a phospholipid (e.g. phosphatidylcholine) to reform cardiolipin.

Reactions:
1. Hydrogen Ion + Glycerone phosphate + NADPH => NADP + Glycerol 3-phosphate
2. (2E)-Hexadecenoyl-CoA + Glycerol 3-phosphate => Coenzyme A + 1-palmitoylglycerol 3-phosphate; catalyst: Glycerol-3-phosphate O-acyltransferase (GPT2, SCT1)
3. Palmityl-CoA + 1-palmitoylglycerol 3-phosphate => Coenzyme A + PA(10:0/15:0); catalyst: oleoyl-CoA: lysophosphatidate acyltransferase (LOA1, ALE1, TGL4, SLC1, TGL5)
4. Transport: PA(10:0/15:0) [Endoplasmic Reticulum] => PA(10:0/15:0) [Mitochondrial Outer Membrane]; transporter: ERMES COMPLEX (MMM1, MDM12, MDM10, MDM34)
5. Transport: PA(10:0/15:0) [Mitochondrial Outer Membrane] => PA(10:0/15:0) [Inner Membrane]; transporter: Ups1/Mdm35p heterodimer (UPS1, MDM35)
6. PA(10:0/15:0) + Cytidine triphosphate + Hydrogen Ion => CDP-DG(10:0/15:0) + Pyrophosphate; catalyst: Phosphatidate cytidylyltransferase (CDS1, TAM41); EC 2.7.7.41
7. CDP-DG(10:0/15:0) + Glycerol 3-phosphate => Cytidine monophosphate + PGP(16:0/16:0) + Hydrogen Ion; catalyst: CDP-diacylglycerol--glycerol-3-phosphate 3-phosphatidyltransferase (PGS1); EC 2.7.8.5
8. Water + PGP(16:0/16:0) => PG(16:0/16:0) + Phosphate; catalyst: Phosphatidylglycerophosphatase GEP4, mitochondrial (GEP4); EC 3.1.3.27
9. PG(16:0/16:0) + CDP-DG(22:1(9Z)/23:1(11Z)) => Cytidine monophosphate + Hydrogen Ion + CL(10:0/15:0/22:1(9Z)/23:1(11Z)); catalyst: Cardiolipin synthase (CMP-forming) (CRD1); EC 2.7.8.41
10. CL(10:0/15:0/22:1(9Z)/23:1(11Z)) => CL(10:0/15:0/22:1(9Z)/23:1(11Z)) (the change is not specified)
11. CL(10:0/15:0/22:1(9Z)/23:1(11Z)) => 1-MLCL(0:0/16:0/16:0/16:0); catalyst: lipase Cldp1 (CENPK1137D_3078)
12. 1-MLCL(0:0/16:0/16:0/16:0) => 2-MLCL(16:0/16:0/16:0/0:0)
13. 2-MLCL(16:0/16:0/16:0/0:0) => 2-MLCL(16:0/16:0/16:0/0:0) (the change is not specified)
14. 2-MLCL(16:0/16:0/16:0/0:0) => CL(10:0/15:0/22:1(9Z)/23:1(11Z)); catalyst: transacylase Taz1p (CENPK1137D_1833)

Proteins:
Glycerol-3-phosphate O-acyltransferase 2 (GPT2, P36148); Glycerol-3-phosphate O-acyltransferase 1 (SCT1, P32784); acyl-CoA:lyso-phospholipid acyltransferase (ALE1, Q08548); Probable 1-acyl-sn-glycerol-3-phosphate acyltransferase (SLC1, P33333); Lipase 4 (TGL4, P36165); Lysophosphatidic acid:oleoyl-CoA acyltransferase 1 (LOA1, Q06508); Lipase 5 (TGL5, Q12043); CDP-diacylglycerol--glycerol-3-phosphate 3-phosphatidyltransferase (PGS1, P25578); Phosphatidate cytidylyltransferase, mitochondrial (TAM41, P53230); Phosphatidylglycerophosphatase GEP4, mitochondrial (GEP4, P38812); Protein UPS1, mitochondrial (UPS1, Q05776); Mitochondrial distribution and morphology protein 34 (MDM34, P53083); Phosphatidate cytidylyltransferase (CDS1, P38221); Mitochondrial distribution and morphology protein 35 (MDM35, O60200); Maintenance of mitochondrial morphology protein 1 (MMM1, P41800); Mitochondrial distribution and morphology protein 10 (MDM10, P18409); Mitochondrial distribution and morphology protein 12 (MDM12, Q92328); Cardiolipin synthase (CMP-forming) (CRD1, Q07560); lipase Cldp1 (CENPK1137D_3078, N1P9W4); transacylase Taz1p (CENPK1137D_1833, N1NWI7)

Metabolites:
(2E)-Hexadecenoyl-CoA; 1-MLCL(0:0/16:0/16:0/16:0); 1-palmitoylglycerol 3-phosphate; 2-MLCL(16:0/16:0/16:0/0:0); CDP-DG(10:0/15:0); CDP-DG(22:1(9Z)/23:1(11Z)); CL(10:0/15:0/22:1(9Z)/23:1(11Z)); Coenzyme A; Cytidine monophosphate; Cytidine triphosphate; Glycerol 3-phosphate; Glycerone phosphate; Hydrogen Ion; NADP; NADPH; PA(10:0/15:0); PG(16:0/16:0); PGP(16:0/16:0); Palmityl-CoA; Phosphate; Pyrophosphate; Water

References:
PMID 8196651, PMID 7961476, PMID 15210723, PMID 7476212, PMID 8789261, PMID 9169874, PMID 11544256, PMID 8196765, PMID 24374639, PMID 7608137, PMID 1332308, PMID 8972579, PMID 8203164